873533.3 (emmamglass/ProbioticsAndWomensHealth): Streptomycin biosynthesis
Organism: Hoylesella oralis ATCC 33269
5 reactions and 7 genes.
The model file names no subsystems; reactions are grouped by the subsystem or pathway that their identifiers have in BiGG, VMH, KEGG or MetaCyc, so a group may be only a fragment of its pathway.
Gene identifiers with a prefix, such as gtn:GTNG_2381, appear to be sequence matches in KEGG and can belong to other species.

reaction | equation | compartment | EC | gene rule | PMID
Hexokinase | ATP + D-Glucose ⇌ ADP + H+ + D-glucose-6-phosphate | cytosol | 2.7.1.1, 2.7.1.2 | gtn:GTNG_2381 or myl:C3E77_01360 or pdt:Prede_2046 | -
Dttp:Alpha-D-Glucose-1-Phosphate Thymidylyltransferase | Glucose-1-phosphate + TTP ⇌ PPi + dTDPglucose | cytosol | 2.7.7.24 | pru:PRU_0229 | -
Dtdp-Glucose 4,6-Dehydratase | dTDPglucose → dTDP-4-oxo-6-deoxy-D-glucose + H2O | cytosol | 4.2.1.46 | pit:PIN17_A1761 | -
dTDP-4-dehydro-6-deoxy-D-glucose 3,5-epimerase | dTDP-4-oxo-6-deoxy-D-glucose ⇌ dTDP-4-oxo-L-rhamnose | cytosol | 5.1.3.13 | poc:NCTC13071_01394 | -
Dtdp-4-Dehydrorhamnose Reductase | dTDP-4-oxo-L-rhamnose + NADPH + H+ ⇌ dTDP-rhamnose + NADP | cytosol | 1.1.1.133 | peo:AS203_03725 | -

Genes: peo:AS203_03725, gtn:GTNG_2381, myl:C3E77_01360, pdt:Prede_2046, pru:PRU_0229, pit:PIN17_A1761, poc:NCTC13071_01394